One subsystem of Gut microbiome atlas model msp_0178, a genome-scale metabolic model of Ruminococcus sp. A254.MGS-254 & CAG:254 (metagenomic species pangenome msp_0178): 10 reactions.
The model file names no subsystems; reactions are grouped by the subsystem or pathway that their identifiers have in BiGG, VMH, KEGG or MetaCyc, so a group may be only a fragment of its pathway.

- NH3 + Doxifluridine -> H2O + H+ + 5'-Deoxy-5-fluorocytidine in the cytosol. 5'-deoxy-5-fluorocytidine aminohydrolase (EC 3.5.4.5), no gene assigned.
- H2O + 2 H+ + 2-Fluoro-3-ureidopropionic acid -> CO2 + NH3 + alpha-Fluoro-beta-alanine in the cytosol. alpha-fluoro-beta-ureidopropionic acid amidohydrolase (EC 3.5.1.6), no gene assigned.
- Ribose 1-phosphate + 5-FU <-> Phosphate + H+ + 5-Fluorouridine in the cytosol. 5-fluorouridine:phosphate alpha-D-ribosyltransferase (EC 2.4.2.3), no gene assigned.
- ATP + 5-Fluorouridine <-> ADP + 5-Fluorouridine monophosphate in the cytosol. ATP:5-fluorouridine 5'-phosphotransferase (EC 2.7.1.48), no gene assigned.
- PRPP + 5-FU -> PPi + 5-Fluorouridine monophosphate in the cytosol. 5-fluorouridine monophosphate:diphosphate (EC 2.4.2.10), no gene assigned.
- PRPP + Mercaptopurine <-> PPi + 6-Thioinosine 5'-monophosphate in the cytosol. 6-thioinosine 5'-monophosphate:diphosphate (EC 2.4.2.8), no gene assigned.
- H2O + NAD + 6-Thioinosine 5'-monophosphate <-> NADH + H+ + 6-Thioxanthine 5'-monophosphate in the cytosol. 6-thioinosine 5'-monophosphate:NAD+ oxidoreductase (EC 1.1.1.205), no gene assigned.
- PRPP + 6-Methylmercaptopurine -> PPi + 6-Methylthioinosine-5'-monophosphate in the cytosol. 6-methylthiopurine 5'-monophosphate ribonucleotide:diphosphate (EC 2.4.2.8), no gene assigned.
- PRPP + Thioguanine <-> PPi + 6-Thioguanosine monophosphate in the cytosol. 6-thioguanosine monophosphate:diphosphate (EC 2.4.2.8), no gene assigned.
- PPi + AMP + L-Glutamate + H+ + 6-Thioguanosine monophosphate -> H2O + ATP + L-Glutamine + 6-Thioxanthine 5'-monophosphate in the cytosol. 6-thioxanthine 5'-monophosphate:L-glutamine amido-ligase (EC 6.3.5.2), no gene assigned.

Subsystem: Drug metabolism - other enzymes